D-Alanine metabolism in [Clostridium] asparagiforme == lavalense (metagenomic species pangenome msp_0360)
Subsystem of Gut microbiome atlas model msp_0360, a genome-scale metabolic model of [Clostridium] asparagiforme == lavalense (metagenomic species pangenome msp_0360). It holds 3 reactions.
The model file names no subsystems; reactions are grouped by the subsystem or pathway that their identifiers have in BiGG, VMH, KEGG or MetaCyc, so a group may be only a fragment of its pathway.

- L-Alanine <-> D-Alanine in the cytosol. L-Alanine racemase (EC 5.1.1.1), no gene assigned.
- 2-Oxoglutarate + D-Alanine <-> Pyruvate + D-Glutamate in the cytosol. D-Alanine:2-oxoglutarate aminotransferase (EC 2.6.1.21), no gene assigned.
- ATP + 2 D-Alanine -> ADP + Phosphate + H+ + Ala-Ala in the cytosol. D-AlanineD-Alanine ligase (ADP-forming) (EC 6.3.2.4), no gene assigned.